One subsystem of BiGGr 562_15197, a genome-scale metabolic model of Escherichia coli (genome 562.15197): 8 reactions and 2 genes.

1. NADPHX dehydratase
   ADP(3-) + (S)-NADPHX(4-) → adenosine 5'-monophosphate(2-) + hydron + NADPH(4-) + hydrogenphosphate  (cytosol)
   Genes: JPFOGHPK_04538
   Rhea 32235

2. NADPH hydratase
   water + NADPH(4-) → (R)-NADPHX(4-)  (cytosol)
   Genes: JPFOGHPK_01598
   Rhea 57368

3. NADPHX epimerase
   (R)-NADPHX(4-) ⇌ (S)-NADPHX(4-)  (cytosol)
   Genes: JPFOGHPK_04538
   Rhea 32227

4. NADPH hydratase
   water + NADPH(4-) → (S)-NADPHX(4-)  (cytosol)
   Genes: JPFOGHPK_01598
   Rhea 57372

5. NADH hydratase
   water + NADH(2-) → (R)-NADHX(2-)  (cytosol)
   Genes: JPFOGHPK_01598
   Rhea 57360

6. NADHX epimerase
   (S)-NADHX(2-) ⇌ (R)-NADHX(2-)  (cytosol)
   Genes: JPFOGHPK_04538
   Rhea 32215

7. NADHX dehydratase
   ADP(3-) + (S)-NADHX(2-) → adenosine 5'-monophosphate(2-) + hydron + NADH(2-) + hydrogenphosphate  (cytosol)
   Genes: JPFOGHPK_04538
   Rhea 32223

8. NADH hydratase
   water + NADH(2-) → (S)-NADHX(2-)  (cytosol)
   Genes: JPFOGHPK_01598
   Rhea 57364

Subsystem: Metabolite Repair